# Cardiolipin Biosynthesis CL(14:0/18:2(9Z,12Z)/16:0/20:3(11Z,14Z,17Z)) (SMP0299061)

Organism: Mus musculus
Category: Metabolite Pathway / Metabolic

## Description
Cardiolipin (CL) is an important component of the inner mitochondrial membrane where it constitutes about 20% of the total lipid composition. It is essential for the optimal function of numerous enzymes that are involved in mitochondrial energy metabolism (Wikipedia). Cardiolipin biosynthesis occurs mainly in the mitochondria, but there also exists an alternative synthesis route for CDP-diacylglycerol that takes place in the endoplasmic reticulum. This second route may supplement this pathway. All membrane-localized enzymes are coloured dark green in the image. First, dihydroxyacetone phosphate (or glycerone phosphate) from glycolysis is used by the cytosolic enzyme glycerol-3-phosphate dehydrogenase [NAD(+)] to synthesize sn-glycerol 3-phosphate. Second, the mitochondrial outer membrane enzyme glycerol-3-phosphate acyltransferase esterifies an acyl-group to the sn-1 position of sn-glycerol 3-phosphate to form 1-acyl-sn-glycerol 3-phosphate (lysophosphatidic acid or LPA). Third, the enzyme 1-acyl-sn-glycerol-3-phosphate acyltransferase converts LPA into phosphatidic acid (PA or 1,2-diacyl-sn-glycerol 3-phosphate) by esterifying an acyl-group to the sn-2 position of the glycerol backbone. PA is then transferred to the inner mitochondrial membrane to continue cardiolipin synthesis. Fourth, magnesium-dependent phosphatidate cytidylyltransferase catalyzes the conversion of PA into CDP-diacylglycerol. Fifth, CDP-diacylglycerol--glycerol-3-phosphate 3-phosphatidyltransferase synthesizes phosphatidylglycerophosphate (PGP). Sixth, phosphatidylglycerophosphatase and protein-tyrosine phosphatase dephosphorylates PGP to form phosphatidylglycerol (PG). Last, cardiolipin synthase catalyzes the synthesis of cardiolipin by transferring a phosphatidyl group from a second CDP-diacylglycerol to PG. It requires a divalent metal cation cofactor.

## Proteins
Glycerol-3-phosphate dehydrogenase [NAD(+)], cytoplasmic (Gpd1, P13707); Glycerol-3-phosphate dehydrogenase [NAD(+)], cytoplasmic (Gpd1, Q5DTS5); 1-Acyl-sn-glycerol-3-phosphate acyltransferase epsilon (Agpat5, Q9D1E8); 1-acyl-sn-glycerol-3-phosphate acyltransferase epsilon (Agpat5, Q8CGN6); Phosphatidate cytidylyltransferase 2 (Cds2, Q99L43); Phosphatidate cytidylyltransferase 2 (Cds2, Q6NSU1); CDP-diacylglycerol--glycerol-3-phosphate 3-phosphatidyltransferase, mitochondrial (Pgs1, Q8BHF7); CDP-diacylglycerol--glycerol-3-phosphate 3-phosphatidyltransferase, mitochondrial (Pgs1, Q8R4R7); Phosphatidylglycerophosphatase and protein-tyrosine phosphatase 1 (Ptpmt1, Q66GT5); Phosphatidylglycerophosphatase and protein-tyrosine phosphatase 1 (Ptpmt1, Q9D622); Glycerol-3-phosphate acyltransferase; Cardiolipin synthase

## Genes in the diagram
Gpam, Crls1

## Metabolites
CDP-DG(14:0/18:1(9Z)); Coenzyme A; Cytidine monophosphate; Cytidine triphosphate; Dihydroxyacetone phosphate; Glycerol 3-phosphate; Hydrogen Ion; LysoPA(14:0/0:0); NAD; NADH; Oleoyl-CoA; PA(14:0/18:1(9Z)); PG(16:0/16:0); PGP(14:0/18:1(9Z)); Phosphate; Pyrophosphate; Tetradecanoyl-CoA ; Water

## Reactions among these elements
1. Dihydroxyacetone phosphate + NADH => Glycerol 3-phosphate + NAD; catalyst: Glycerol-3-phosphate dehydrogenase [NAD(+)], cytoplasmic (Gpd1)
2. CDP-DG(14:0/18:1(9Z)) + Glycerol 3-phosphate => PGP(14:0/18:1(9Z)) + Cytidine monophosphate; catalyst: CDP-diacylglycerol--glycerol-3-phosphate 3-phosphatidyltransferase, mitochondrial
3. Tetradecanoyl-CoA  + Glycerol 3-phosphate => Coenzyme A + LysoPA(14:0/0:0); catalyst: Glycerol-3-phosphate acyltransferase (Gpam), glycerol-3-phosphate acyltransferase
4. LysoPA(14:0/0:0) + Oleoyl-CoA => Coenzyme A + PA(14:0/18:1(9Z)); catalyst: 1-Acyl-sn-glycerol-3-phosphate acyltransferase epsilon

## References
PMID 3027100, PMID 3755721, PMID 3015943, PMID 1721057, PMID 16682971, PMID 16141072